One subsystem of AGORA2 Vibrio parahaemolyticus AN 5034, a genome-scale metabolic model of Vibrio parahaemolyticus AN 5034, version 2.01: 18 reactions and 22 genes.

- 2-Deoxy-5-hydroxymethylcytidine-5-diphosphate + ATP <-> 2-Deoxy-5-hydroxymethylcytidine-5-triphosphate + ADP in the cytosol. ATP:2-deoxy-5-hydroxymethylcytidine-5-diphosphate phosphotransferase, encoded by WP_005460254.1.
- cytosine + Water + proton -> Ammonium + uracil in the cytosol. Cytosine Deaminase (EC 3.5.4.1), encoded by WP_005477214.1 or VIPARAN5034_RS19070.
- hydrogenphosphate + Uridine <-> alpha-D-Ribose 1-phosphate + uracil in the cytosol. Pyrimidine-Nucleoside Phosphorylase (Uracil) (EC 2.4.2.2, 2.4.2.3), encoded by WP_005481824.1 or VIPARAN5034_RS03570 or WP_005463712.1.
- dCMP + Water + proton <-> dUMP + Ammonium in the cytosol. DCMP Deaminase (EC 3.5.4.12), encoded by VIPARAN5034_RS18830.
- dUMP + Water -> Deoxyuridine + hydrogenphosphate in the cytosol. 5-Nucleotidase (dUMP) (EC 3.1.3.5, 3.1.3.89), encoded by (VIPARAN5034_RS15650 or VIPARAN5034_RS04730 or VIPARAN5034_RS07265 or VIPARAN5034_RS22915) or VIPARAN5034_RS14120.
- dCTP + 2 Water -> dUMP + Ammonium + Diphosphate in the cytosol. dCTP aminohydrolase (dUMP-forming), encoded by WP_005454956.1 or VIPARAN5034_RS11255.
- 5,6-dihydrouracil + Water -> N-carbamoyl-beta-alaninate + proton in the cytosol. Dihydropyrimidinase (5, 6-Dihydrouracil) (EC 3.5.2.2), encoded by VIPARAN5034_RS23815.
- 5,6-dihydrothymine + Water -> 3-Ureidoisobutyrate + proton in the cytosol. Dihydropyrimidinase (Dihydrothymine) (EC 3.5.2.2), encoded by VIPARAN5034_RS23815.
- dUTP + Water -> dUMP + proton + Diphosphate in the cytosol. DUTP Diphosphatase (EC 3.6.1.-, 3.6.1.23, 3.6.1.9), encoded by VIPARAN5034_RS09530 or WP_005479178.1.
- 5-Methylcytosine + Water + proton -> Ammonium + Thymine in the cytosol. 5-Methylcytosine aminohydrolase (EC 3.5.4.1), encoded by VIPARAN5034_RS19070 or WP_005477214.1.
- hydrogenphosphate + Thymidine <-> 2-Deoxy-D-ribose 1-phosphate + Thymine in the cytosol. Thymidine Phosphorylase (EC 2.4.2.2, 2.4.2.4), encoded by VIPARAN5034_RS14755 or WP_005456100.1.
- dCMP + Water -> Deoxycytidine + hydrogenphosphate in the cytosol. 5-Nucleotidase (dCMP) (EC 3.1.3.5, 3.1.3.89), encoded by VIPARAN5034_RS07265 or VIPARAN5034_RS04730 or VIPARAN5034_RS15650 or VIPARAN5034_RS22915.
- Deoxycytidine + Water + proton -> Deoxyuridine + Ammonium in the cytosol. Deoxycytidine Deaminase (EC 3.5.4.5), encoded by (VIPARAN5034_RS11255 or WP_005454956.1) or VIPARAN5034_RS01280.
- CMP + Water -> Cytidine + hydrogenphosphate in the cytosol. 5-Nucleotidase (CMP) (EC 3.1.3.5, 3.1.3.91), encoded by VIPARAN5034_RS04730 or VIPARAN5034_RS15650 or VIPARAN5034_RS07265 or VIPARAN5034_RS22915.
- Cytidine + Water + proton -> Ammonium + Uridine in the cytosol. Cytidine Deaminase (EC 3.5.4.5), encoded by (WP_005454956.1 or VIPARAN5034_RS11255) or VIPARAN5034_RS01280.
- dTMP + Water -> hydrogenphosphate + Thymidine in the cytosol. 5-Nucleotidase (dTMP) (EC 3.1.3.35, 3.1.3.5, 3.1.3.89), encoded by VIPARAN5034_RS22915 or VIPARAN5034_RS04730 or VIPARAN5034_RS07265 or VIPARAN5034_RS15650.
- Water + P1,P4-Bis(5-uridyl) tetraphosphate; UppppU <-> 2 proton + UMP + UTP in the cytosol. P1,P4-Bis(5-nucleosyl)-tetraphosphate nucleotidohydrolase (EC 3.6.1.17), encoded by VIPARAN5034_RS17510 or VIPARAN5034_RS17675.
- Water + UMP -> hydrogenphosphate + Uridine in the cytosol. 5-Nucleotidase (UMP) (EC 3.1.3.5), encoded by VIPARAN5034_RS04730 or VIPARAN5034_RS22915 or VIPARAN5034_RS07265 or VIPARAN5034_RS15650.

Subsystem: Pyrimidine catabolism